Phospholipid Biosynthesis CL(16:1(9Z)/14:0/17:0cycw7/17:0cycw7) (SMP0001437, PW001421)

Organism: Escherichia coli
Category: Metabolic

Summary
Phospholipids are membrane components in E. coli. The major phospholipids of E. coli are phosphatidylethanolamine, phosphatidylglycerol, and cardiolipin. All phospholipids contain sn-glycerol-3-phosphate esterified with fatty acids at the sn-1 and sn-2 positions. The reaction starts from a glycerone phosphate (dihydroxyacetone phosphate) produced in glycolysis. The glycerone phosphate is transformed into an sn-glycerol 3-phosphate (glycerol 3 phosphate) by NADPH-driven glycerol-3-phosphate dehydrogenase. sn-Glycerol 3-phosphate is transformed to a 1-acyl-sn-glycerol 3-phosphate (lysophosphatidic acid). This can be achieved by an sn-glycerol-3-phosphate acyltransferase that interacts either with a long-chain acyl-CoA or with an acyl-[acp]. The 1-acyl-sn-glycerol 3-phosphate is transformed into a 1,2-diacyl-sn-glycerol 3-phosphate (phosphatidic acid) through a 1-acylglycerol-3-phosphate O-acyltransferase. This compound is then converted into a CPD-diacylglycerol through a CTP phosphatidate cytididyltransferase. CPD-diacylglycerol can be transformed either into an L-1-phosphatidylserine or an L-1-phosphatidylglycerol-phosphate through a phosphatidylserine synthase or a phosphatidylglycerophosphate synthase, respectively. The L-1-phosphatidylserine transforms into L-1-phosphatidylethanolamine through a phosphatidylserine decarboxylase. On the other hand, L-1-phosphatidylglycerol-phosphate gets transformed into an L-1-phosphatidyl-glycerol through a phosphatidylglycerophosphatase. These 2 products combine to produce a cardiolipin and an ethanolamine. The L-1 phosphatidyl-glycerol can also interact with cardiolipin synthase resulting in a glycerol and a cardiolipin.

Proteins
1-acyl-sn-glycerol-3-phosphate acyltransferase (plsC, P26647); Glycerol-3-phosphate dehydrogenase [NAD(P)+] (gpsA, P0A6S7); Phosphatidylglycerophosphatase A (pgpA, P18200); CDP-diacylglycerol--serine O-phosphatidyltransferase (pssA, P23830); Acyl carrier protein (acpP, P0A6A8); Glycerol-3-phosphate acyltransferase (plsB, P0A7A7); CDP-diacylglycerol--glycerol-3-phosphate 3-phosphatidyltransferase (pgsA, P0ABF8); cardiolipin synthase c (clsC, P75919); Phosphatidate cytidylyltransferase (cdsA, P0ABG1); Phosphatidylserine decarboxylase proenzyme (psd, P0A8K1); Phosphatidylglycerophosphatase B (pgpB, P0A924)

Metabolites
CDP-DG(19:1(9Z)/18:1(9Z)); CL(16:1(9Z)/14:0/17:0cycw7c/17:0cycw7c); Carbon dioxide; Coenzyme A; Cytidine monophosphate; Cytidine triphosphate; DG(19:1(9Z)/18:1(9Z)/0:0); Dihydroxyacetone phosphate; Ethanolamine; Glycerol 3-phosphate; Hydrogen Ion; L-Serine; LPA(18:1(9Z)/0:0); NADP; NADPH; Octadecenoyl-CoA (N-C18:1CoA); PE(17:0cycw7c/17:0cycw7c); PG(14:0/16:1(9Z)); PGP(14:0/16:1(9Z)); PGP(18:1(9Z)/18:1(9Z)); PS(17:0/17:0); PS(19:iso/18:1(9Z)); Phosphate; Pyrophosphate; Stearoyl-CoA; Water

Steps
1. Water + 2 PGP(14:0/16:1(9Z)) => 2 PG(14:0/16:1(9Z)) + Phosphate; catalysed by phosphatidylglycerophosphatase (pgpB, pgpA)
2. Dihydroxyacetone phosphate + Hydrogen Ion + NADPH => NADP + Glycerol 3-phosphate; catalysed by glycerol-3-phosphate dehydrogenase (aerobic) (gpsA); EC 1.1.1.94
3. Acyl carrier protein (acpP) + Glycerol 3-phosphate => Acyl carrier protein (acpP) + LPA(18:1(9Z)/0:0); catalysed by Glycerol-3-phosphate acyltransferase (plsB)
4. LPA(18:1(9Z)/0:0) + Stearoyl-CoA => Coenzyme A + DG(19:1(9Z)/18:1(9Z)/0:0); catalysed by 1-acyl-sn-glycerol-3-phosphate acyltransferase (plsC)
5. Cytidine triphosphate + Hydrogen Ion + DG(19:1(9Z)/18:1(9Z)/0:0) => CDP-DG(19:1(9Z)/18:1(9Z)) + Pyrophosphate; catalysed by Phosphatidate cytidylyltransferase (cdsA)
6. CDP-DG(19:1(9Z)/18:1(9Z)) + Glycerol 3-phosphate => Cytidine monophosphate + Hydrogen Ion + PGP(18:1(9Z)/18:1(9Z)); catalysed by CDP-diacylglycerol--glycerol-3-phosphate 3-phosphatidyltransferase (pgsA)
7. CDP-DG(19:1(9Z)/18:1(9Z)) + L-Serine => Cytidine monophosphate + Hydrogen Ion + PS(19:iso/18:1(9Z)); catalysed by CDP-diacylglycerol--serine O-phosphatidyltransferase (pssA)
8. Acyl carrier protein (acpP) + LPA(18:1(9Z)/0:0) => Acyl carrier protein (acpP) + DG(19:1(9Z)/18:1(9Z)/0:0); catalysed by 1-acyl-sn-glycerol-3-phosphate acyltransferase (plsC)
9. Octadecenoyl-CoA (N-C18:1CoA) + Glycerol 3-phosphate => Coenzyme A + LPA(18:1(9Z)/0:0); catalysed by Glycerol-3-phosphate acyltransferase (plsB)
10. Hydrogen Ion + PS(17:0/17:0) => PE(17:0cycw7c/17:0cycw7c) + Carbon dioxide; catalysed by Phosphatidylserine decarboxylase proenzyme (psd)
11. PE(17:0cycw7c/17:0cycw7c) + PG(14:0/16:1(9Z)) => Ethanolamine + CL(16:1(9Z)/14:0/17:0cycw7c/17:0cycw7c); catalysed by cardiolipin synthase c (clsC)

Linked pathways
glycolysis and pyruvate dehydrogenase (SMP00807)

References
PMID 26443744